One subsystem of 863372.38 (emmamglass/ProbioticsAndWomensHealth), a genome-scale metabolic model of Herbaspirillum huttiense: 85 reactions and 142 genes.
The model file names no subsystems; reactions are grouped by the subsystem or pathway that their identifiers have in BiGG, VMH, KEGG or MetaCyc, so a group may be only a fragment of its pathway.
The model names genes by KEGG entries, such as rpon:G3256_12385. These are probably homologs, not this organism's own genes.

1. Adenylate Cyclase, Nucleus, EC 4.6.1.1
   ATP → cAMP + PPi + H+  (cytosol)
   Genes: rpon:G3256_12385 or bte:BTH_I0615 or lph:LPV_1616 or rga:RGR602_CH00817 or mlg:CWB41_11695 or bof:FQV39_14725 or hhf:E2K99_01600 or esj:SJ05684_b43260 or lep:Lepto7376_2715 or sulr:B649_05835 or dba:Dbac_0632 or shz:shn_06985 or ter:Tery_3412 or oxy:HCG48_01540 or dfl:DFE_1957 or rhl:LPU83_pLPU83d0820 or hau:Haur_0605 or rhz:RHPLAN_22740 or lfs:HFV01_24045 or arp:NIES39_E02730 or noh:G5V57_28390 or lbo:LBWT_16550 or met:M446_1528 or lpn:lpg1490 or oac:Oscil6304_5106 or lep:Lepto7376_4199 or rhl:LPU83_pLPU83d0818 or bof:FQV39_14950 or magq:MGMAQ_1182 or fri:FraEuI1c_6737 or dwd:DSCW_13720 or emx:FKV68_21460 or len:LEP3755_10520 or mico:GDR74_02445 or oxy:HCG48_15465 or tmc:LMI_2654 or btd:BTI_3084 or len:LEP3755_28730 or mets:DK389_24730 or tig:THII_0449 or mpro:BJP34_29000 or mic:Mic7113_3895

2. Adenosine 3',5'-Phosphate 5'-Nucleotidohydrolase, Nucleus, EC 3.1.4.17, 3.1.4.53
   H2O + cAMP → AMP + H+  (cytosol)
   Genes: ncv:NCAV_1099 or hhf:E2K99_03355 or rfs:C1I64_15250 or metb:AW729_01355 or hse:Hsero_0309

3. Guanylate Cyclase, Nucleus, EC 4.6.1.1, 4.6.1.2
   GTP → cGMP + PPi + H+  (cytosol)
   Genes: rpon:G3256_12385 or bte:BTH_I0615 or lph:LPV_1616 or rga:RGR602_CH00817 or mlg:CWB41_11695 or bof:FQV39_14725 or hhf:E2K99_01600 or esj:SJ05684_b43260 or lep:Lepto7376_2715 or sulr:B649_05835 or dba:Dbac_0632 or shz:shn_06985 or ter:Tery_3412 or oxy:HCG48_01540 or dfl:DFE_1957 or rhl:LPU83_pLPU83d0820 or hau:Haur_0605 or rhz:RHPLAN_22740 or lfs:HFV01_24045 or arp:NIES39_E02730 or noh:G5V57_28390 or lbo:LBWT_16550 or met:M446_1528 or lpn:lpg1490 or oac:Oscil6304_5106 or lep:Lepto7376_4199 or rhl:LPU83_pLPU83d0818 or bof:FQV39_14950 or magq:MGMAQ_1182 or fri:FraEuI1c_6737 or dwd:DSCW_13720 or emx:FKV68_21460 or len:LEP3755_10520 or mico:GDR74_02445 or oxy:HCG48_15465 or tmc:LMI_2654 or btd:BTI_3084 or len:LEP3755_28730 or mets:DK389_24730 or tig:THII_0449 or mpro:BJP34_29000 or mic:Mic7113_3895

4. Guanosine 3',5'-Cyclic Phosphate 5'-Nucleotidohydrolase, Nucleus, EC 3.1.4.17, 3.1.4.35
   H2O + cGMP ⇌ H+ + GMP  (cytosol)
   Genes: hse:Hsero_0309

5. 5'-AMP nucleotidase, EC 3.1.3.5
   H2O + GMP ⇌ Phosphate + Guanosine  (cytosol)
   Genes: hhf:E2K99_15230 or hhf:E2K99_21870 or mdv:C5Q96_06450

6. Guanosine ribohydrolase, EC 3.2.2.1
   Guanosine + H2O ⇌ Guanine + beta-D-Ribofuranose  (cytosol)
   Genes: hhf:E2K99_12835

7. Diphosphate 5-Phospho-Alpha-D-Ribosyltransferase, EC 2.4.2.22, 2.4.2.7, 2.4.2.8
   PRPP + Guanine → PPi + H+ + GMP  (cytosol)
   Genes: syf:Synpcc7942_2454 or afc:AFAEC_0988

8. Guanylate Kinase, EC 2.7.4.8
   ATP + H+ + GMP ⇌ ADP + GDP  (cytosol)
   Genes: hhf:E2K99_11135

9. Purine Nucleoside Phosphorylase, EC 2.4.2.1, 2.4.2.15
   Guanine + Ribose 1-phosphate → Phosphate + Guanosine  (cytosol)
   Genes: hhf:E2K99_07190

10. Guanine Deaminase, EC 3.5.4.3
   H2O + H+ + Guanine → NH3 + XAN  (cytosol)
   Genes: hhf:E2K99_16810

11. RXN0-363, EC 3.2.2.1, 3.2.2.8
   Xanthosine + H2O ⇌ D-Ribose + XAN  (cytosol)
   Genes: hhf:E2K99_12835

12. Xanthine Dehydrogenase, EC 1.1.1.204, 1.17.1.4
   H2O + NAD + XAN ⇌ Urate + NADH + H+  (cytosol)
   Genes: bsu:BSU32510 or hhf:E2K99_16795 or hhf:E2K99_16800

13. Urate,Nadh:Oxygen Oxidoreductase (5-Hydroxyisourate Forming), EC 1.14.13.113
   NADH + O2 + H+ + Urate → H2O + NAD + 5-Hydroxyisourate  (cytosol)
   Genes: hhf:E2K99_07935 or kgy:EHF36_08190

14. Hydroxyisourate Hydrolase, EC 3.5.2.17
   5-Hydroxyisourate + H2O ⇌ 5-Hydroxy-2-oxo-4-ureido-2,5-dihydro-1H-imidazole-5-carboxylate + H+  (cytosol)
   Genes: hhf:E2K99_16690

15. Hypoxanthine:Nad+ Oxidoreductase, EC 1.17.1.4
   H2O + NAD + HYXN ⇌ NADH + H+ + XAN  (cytosol)
   Genes: bsu:BSU32510 or hhf:E2K99_16795 or hhf:E2K99_16800

16. Xmp:Pyrophosphate Phosphoribosyltransferase, EC 2.4.2.22, 2.4.2.8
   PRPP + XAN → PPi + H+ + XMP  (cytosol)
   Genes: afc:AFAEC_0988

17. IMP dehydrogenase, EC 1.1.1.205
   IMP + H2O + NAD ⇌ XMP + NADH + H+  (cytosol)
   Genes: mig:Metig_1011 or hhf:E2K99_11520

18. Gmp Synthetase, EC 6.3.4.1, 6.3.5.2
   ATP + NH3 + XMP → AMP + GMP + PPi + 3 H+  (cytosol)
   Genes: hhf:E2K99_11700 or hhf:E2K99_11525 or hhf:E2K99_00215 or dts:BI380_01880

19. GMP synthase, EC 6.3.5.2
   H2O + ATP + L-Glutamine + XMP → PPi + AMP + L-Glutamate + 3 H+ + GMP  (cytosol)
   Genes: hhf:E2K99_11700 or hhf:E2K99_11525 or hhf:E2K99_00215 or dts:BI380_01880

20. Xanthosine 5'-Phosphate Phosphohydrolase, EC 3.1.3.5
   H2O + XMP → Phosphate + Xanthosine  (cytosol)
   Genes: hhf:E2K99_15230 or hhf:E2K99_21870 or mdv:C5Q96_06450

21. Xanthosine:Orthophosphate Ribosyltransferase, EC 2.4.2.-, 2.4.2.1
   XAN + Ribose 1-phosphate → Phosphate + Xanthosine  (cytosol)
   Genes: hhf:E2K99_07190

22. Inosinase, EC 3.2.2.1, 3.2.2.2
   Inosine + H2O ⇌ HYXN + beta-D-Ribofuranose  (cytosol)
   Genes: hhf:E2K99_12835

23. Adenine aminohydrolase, EC 3.5.4.2
   H2O + H+ + Adenine ⇌ NH3 + HYXN  (cytosol)
   Genes: hhf:E2K99_12840 or bcn:Bcen_0541 or hhf:E2K99_21960 or acin:CBP34_04590

24. Inosine:Phosphate Alpha-D-Ribosyltransferase, EC 2.4.2.1, 2.4.2.15
   HYXN + Ribose 1-phosphate → Phosphate + Inosine  (cytosol)
   Genes: hhf:E2K99_07190

25. 5'-AMP nucleotidase, EC 3.1.3.5, 3.1.3.99
   H2O + IMP ⇌ Phosphate + Inosine  (cytosol)
   Genes: hhf:E2K99_15230 or hhf:E2K99_21870 or mdv:C5Q96_06450

26. N-Ribosyladenine Ribohydrolase, EC 3.2.2.1, 3.2.2.7
   Adenosine + H2O ⇌ Adenine + beta-D-Ribofuranose  (cytosol)
   Genes: hhf:E2K99_12835

27. ADENPRIBOSYLTRAN-RXN, EC 2.4.2.7, 2.4.2.8
   PRPP + Adenine → PPi + AMP + H+  (cytosol)
   Genes: syf:Synpcc7942_2454

28. Amp Phosphoribohydrolase, EC 3.2.2.4
   H2O + AMP ⇌ alpha-D-Ribose 5-phosphate + Adenine  (cytosol)
   Genes: hhf:E2K99_20185 or kln:LH22_06845

29. Purine Nucleoside Phosphorylase, EC 2.4.2.1
   Phosphate + Adenosine ⇌ Adenine + Ribose 1-phosphate  (cytosol)
   Genes: hhf:E2K99_07190

30. APS:ATP adenylyltransferase, EC 2.7.7.53
   APS + ATP → Sulfate + AppppA + H+  (cytosol)
   Genes: mdu:MDUV_43190 or atm:ANT_07310

31. P1,P4-Bis(5'-Adenosyl)-Tetraphosphate Adenylohydrolase, EC 3.6.1.17, 3.6.1.61
   H2O + AppppA ⇌ ATP + AMP + H+  (cytosol)
   Genes: dmr:Deima_2556

32. ADP:ATP adenylyltransferase, EC 2.7.7.53
   ADP + ATP → Phosphate + H+ + AppppA  (cytosol)
   Genes: mdu:MDUV_43190 or atm:ANT_07310

33. 3.6.4.9-RXN, EC 3.6.1.15, 3.6.1.3, 3.6.1.5
   H2O + ATP → ADP + Phosphate + H+  (cytosol)
   Genes: masw:AM586_11890 or spsy:AZE41_10915 or shd:SUTH_00835 or hhf:E2K99_12200 or hhf:E2K99_08100 or hco:LOKO_01610 or gps:C427_1952 or pste:PSTEL_02290 or hhf:E2K99_20565 or rub:GBA63_18945 or dfc:DFI_15895 or hhf:E2K99_12530 or saci:Sinac_7086 or hhf:E2K99_16455 or aaxa:NCTC10138_00241

34. Sulfate Adenylyltransferase, EC 2.7.7.4
   PPi + APS → ATP + Sulfate  (cytosol)
   Genes: brk:CWS35_01960 or nmv:NITMOv2_0338 or hhf:E2K99_15985 or rhw:BFN03_11395 or mee:DA075_27050 or aot:AcetOri_orf00361 or sno:Snov_3279 or hhf:E2K99_15980 or rpc:RPC_4017

35. Adenylylsulfate Kinase, EC 2.7.1.25
   ATP + APS ⇌ 3-phosphoadenylylsulfate + ADP + H+  (cytosol)
   Genes: brk:CWS35_01960 or nmv:NITMOv2_0338 or rhw:BFN03_11395 or aot:AcetOri_orf00361 or sno:Snov_3279 or rpc:RPC_4017

36. GTP:pyruvate 2-O-phosphotransferase, EC 2.7.1.40
   GDP + Phosphoenolpyruvate + H+ ⇌ Pyruvate + GTP  (cytosol)
   Genes: hhf:E2K99_03695 or lri:NCTC12151_01860 or hhf:E2K99_16765

37. dATP:pyruvate O2-phosphotransferase, EC 2.7.1.40
   dGDP + Phosphoenolpyruvate + H+ ⇌ dGTP + Pyruvate  (cytosol)
   Genes: hhf:E2K99_03695 or lri:NCTC12151_01860 or hhf:E2K99_16765

38. dATP:pyruvate 2-O-phosphotransferase, EC 2.7.1.40
   dADP + Phosphoenolpyruvate + H+ ⇌ dATP + Pyruvate  (cytosol)
   Genes: hhf:E2K99_03695 or lri:NCTC12151_01860 or hhf:E2K99_16765

39. Dadp Phosphotransferase, EC 2.7.4.6
   ATP + dADP ⇌ ADP + dATP  (cytosol)
   Genes: hhf:E2K99_15195

40. 2'-Deoxyguanosine 5'-triphosphate diphosphohydrolase, EC 3.6.1.-, 3.6.1.19
   H2O + dGTP → PPi + 2 H+ + dGMP  (cytosol)
   Genes: hhf:E2K99_11150 or cst:CLOST_0588

41. 2'-Deoxyguanosine 5'-monophosphate phosphohydrolase, EC 3.1.3.5
   dGMP + H2O → Deoxyguanosine + Phosphate  (cytosol)
   Genes: hhf:E2K99_15230 or hhf:E2K99_21870 or mdv:C5Q96_06450

42. ATP:deoxyguanosine 5'-phosphotransferase, EC 2.7.1.113
   ATP + Deoxyguanosine ⇌ ADP + H+ + dGMP  (cytosol)
   Genes: hhf:E2K99_03435

43. Dgmp Phosphotransferase, EC 2.7.4.12, 2.7.4.8
   ATP + H+ + dGMP ⇌ ADP + dGDP  (cytosol)
   Genes: hhf:E2K99_11135

44. 2'-Deoxyguanosine 5'-diphosphate:oxidized-thioredoxin, EC 1.17.4.1
   GDP + trdrd ⇌ H2O + dGDP + trdox  (cytosol)
   Genes: hhf:E2K99_02195 or hhf:E2K99_02170

45. Dgdp Phosphotransferase, EC 2.7.4.6
   ATP + dGDP ⇌ ADP + dGTP  (cytosol)
   Genes: hhf:E2K99_15195

46. dGTP triphosphohydrolase, EC 3.1.5.1
   H2O + dGTP ⇌ Deoxyguanosine + H+ + Triphosphate  (cytosol)
   Genes: hhf:E2K99_21675

47. 2'-Deoxyadenosine 5'-diphosphate:oxidized-thioredoxin, EC 1.17.4.1
   ADP + trdrd ⇌ H2O + dADP + trdox  (cytosol)
   Genes: hhf:E2K99_02195 or hhf:E2K99_02170

48. Atp:Damp Phosphotransferase, EC 2.7.4.11, 2.7.4.3
   ATP + H+ + dAMP ⇌ ADP + dADP  (cytosol)
   Genes: hhf:E2K99_05660

49. 5'-Nucleotidase, EC 3.1.3.5
   H2O + AMP → Phosphate + Adenosine  (cytosol)
   Genes: hhf:E2K99_15230 or hhf:E2K99_21870 or mdv:C5Q96_06450

50. ADENOSINE-KINASE-RXN, EC 2.7.1.20, 2.7.1.74
   ATP + Adenosine → ADP + AMP + H+  (cytosol)
   Genes: hhf:E2K99_02215

51. 2'-Deoxyadenosine 5'-monophosphate phosphohydrolase, EC 3.1.3.5
   dAMP + H2O → Deoxyadenosine + Phosphate  (cytosol)
   Genes: hhf:E2K99_15230 or hhf:E2K99_21870 or mdv:C5Q96_06450

52. Glutamine Ribosylpyrophosphate 5-Phosphate Amidotransferase, EC 2.4.2.14
   PRPP + H2O + L-Glutamine → 5-Phosphoribosylamine + PPi + L-Glutamate + H+  (cytosol)
   Genes: afu:AF_0873 or hhf:E2K99_16920

53. Phosphoribosylglycinamide Synthetase, EC 6.3.4.13
   ATP + Glycine + 5-Phosphoribosylamine → ADP + Phosphate + H+ + GAR  (cytosol)
   Genes: hhf:E2K99_18115

54. Phosphoribosylglycinamide Formyltransferase, EC 2.1.2.2
   10-Formyltetrahydrofolate + GAR ⇌ H+ + Tetrahydrofolate + N-Formyl-GAR  (cytosol)
   Genes: hhf:E2K99_05690 or hhf:E2K99_11560

55. 10-Formyltetrahydrofolate:5'-phosphoribosyl-5-amino-4-, EC 2.1.2.3
   10-Formyltetrahydrofolate + AICAR ⇌ FAICAR + Tetrahydrofolate  (cytosol)
   Genes: hhf:E2K99_02350

56. IMP 1,2-hydrolase (decyclizing), EC 2.1.2.3, 3.5.4.10
   FAICAR → H2O + IMP  (cytosol)
   Genes: hhf:E2K99_02350

57. ADENYLOSUCCINATE-SYNTHASE-RXN, EC 6.3.4.4
   GTP + L-Aspartate + IMP → Phosphate + GDP + 2 H+ + Adenylosuccinate  (cytosol)
   Genes: hhf:E2K99_15130

58. 6-N-(1,2-dicarboxyethyl)AMP AMP-lyase, EC 4.3.2.2
   Adenylosuccinate ⇌ AMP + Fumarate  (cytosol)
   Genes: hhf:E2K99_03770

59. 6-N-(1,2-Dicarboxyethyl)Amp Amp-Lyase, EC 4.3.2.2
   SAICAR ⇌ Fumarate + AICAR  (cytosol)
   Genes: hhf:E2K99_03770

60. Phosphoribosylformylglycinamidine Synthase, EC 6.3.5.3
   H2O + ATP + L-Glutamine + N-Formyl-GAR → 5'-Phosphoribosylformylglycinamidine + ADP + Phosphate + L-Glutamate + H+  (cytosol)
   Genes: hco:LOKO_01542 or hhf:E2K99_11740

61. Phosphoribosylformylglycinamidine Cyclo-Ligase, EC 6.3.3.1
   ATP + 5'-Phosphoribosylformylglycinamidine ⇌ ADP + Phosphate + H+ + AIR  (cytosol)
   Genes: hhf:E2K99_03510

62. 5-Amino-1-(5-Phospho-D-Ribosyl)Imidazole:Carbon-Dioxide Ligase (Adp-Forming), EC 6.3.4.18
   AIR + ATP + H2CO3 → 5-phosphoribosyl-5-carboxyaminoimidazole + ADP + Phosphate + 2 H+  (cytosol)
   Genes: hhf:E2K99_03715

63. Adenylokinase, EC 2.7.4.3
   ATP + AMP + H+ ⇌ 2 ADP  (cytosol)
   Genes: hhf:E2K99_05660

64. Gtp Diphosphokinase, EC 2.7.6.5
   ATP + GTP ⇌ Guanosine 5'-triphosphate,3'-diphosphate + AMP + 2 H+  (cytosol)
   Genes: hhf:E2K99_11125 or hhf:E2K99_10035

65. Guanosine-5'-Triphosphate,3'-Diphosphate Pyrophosphatase, EC 3.6.1.11, 3.6.1.40
   H2O + Guanosine 5'-triphosphate,3'-diphosphate → Phosphate + H+ + Guanosine 3',5'-bis(diphosphate)  (cytosol)
   Genes: tid:Thein_0147 or hhf:E2K99_09625 or tav:G4V39_10830

66. Guanosine-3',5'-bis(diphosphate) 3'-pyrophosphohydrolase, EC 3.1.7.2
   Guanosine 3',5'-bis(diphosphate) + H2O → PPi + GDP  (cytosol)
   Genes: hhf:E2K99_11125

67. Phosphoribosylaminoimidazole-Succinocarboxamide Synthetase, EC 6.3.2.6
   5'-Phosphoribosyl-4-carboxy-5-aminoimidazole + ATP + L-Aspartate → ADP + Phosphate + 2 H+ + SAICAR  (cytosol)
   Genes: hhf:E2K99_03705

68. Adp-Ribose Pyrophosphatase, EC 3.6.1.-, 3.6.1.13, 3.6.1.21
   ADPribose + H2O → AMP + 2 H+ + ribose-5-phosphate  (cytosol)
   Genes: stha:NCTC11429_01521 or hhf:E2K99_09015

69. 1-(5'-Phosphoribosyl)-5-Amino-4-Imidazolecarboxamide:Pyrophosphate Phosphoribosyltransferase, EC 2.4.2.7
   5-Amino-4-imidazolecarboxyamide + PRPP → AICAR + PPi + H+  (cytosol)
   Genes: syf:Synpcc7942_2454

70. 5-carboxyamino-1-(5-phospho-D-ribosyl)imidazole carboxymutase, EC 5.4.99.18
   5'-Phosphoribosyl-4-carboxy-5-aminoimidazole → H+ + 5-phosphoribosyl-5-carboxyaminoimidazole  (cytosol)
   Genes: hhf:E2K99_03710

71. (S)(+)-Allantoin racemase, EC 5.1.99.3
   Allantoin ⇌ (R)-Allantoin  (cytosol)
   Genes: hhf:E2K99_21980 or hhf:E2K99_01590

72. GTP diphosphohydrolase (diphosphate-forming), EC 3.6.1.19, 3.6.1.8
   H2O + GTP → PPi + 2 H+ + GMP  (cytosol)
   Genes: hco:LOKO_01610 or hhf:E2K99_11150 or cst:CLOST_0588

73. ATP Pyrophosphatase, EC 3.6.1.8
   H2O + ATP → PPi + AMP + 2 H+  (cytosol)
   Genes: hco:LOKO_01610

74. Allantoinase, EC 3.5.2.5
   (S)-(+)-allantoin + H2O → H+ + Allantoate  (cytosol)
   Genes: hhf:E2K99_21985 or hhf:E2K99_19335

75. Allantoate deiminase, EC 3.5.3.9
   Allantoate + H2O + 2 H+ ⇌ Ureidoglycine + CO2 + NH3  (cytosol)
   Genes: hhf:E2K99_23890

76. XTP pyrophosphohydrolase, EC 3.6.1.-, 3.6.1.19, 3.6.1.66
   XTP + H2O → PPi + 2 H+ + XMP  (cytosol)
   Genes: hhf:E2K99_11150 or cst:CLOST_0588

77. Ureidoglycolase, EC 4.3.2.3
   Ureidoglycolate ⇌ Glyoxalate + Urea  (cytosol)
   Genes: pkd:F8A10_11000 or hhf:E2K99_06185

78. ATP:IDP phosphotransferase, EC 2.7.4.6
   ATP + IDP ⇌ ADP + ITP  (cytosol)
   Genes: hhf:E2K99_15195

79. Inosine 5'-triphosphate pyrophosphohydrolase, EC 3.6.1.-, 3.6.1.19, 3.6.1.8
   ITP + H2O → PPi + 2 H+ + IMP  (cytosol)
   Genes: hco:LOKO_01610 or hhf:E2K99_11150 or cst:CLOST_0588

80. ATP:ADP phosphatransferase
   →
   Genes: hhf:E2K99_15195 Closed in the default model.

81. Gdp Phosphotransferase, EC 2.7.4.6
   ATP + GDP ⇌ ADP + GTP  (cytosol)
   Genes: hhf:E2K99_15195

82. Atp:Didp Phosphotransferase, EC 2.7.4.6
   dIDP + ATP ⇌ dITP + ADP  (cytosol)
   Genes: hhf:E2K99_15195

83. 2'-Deoxyinosine-5'-triphosphate pyrophosphohydrolase, EC 3.6.1.-, 3.6.1.19
   dITP + H2O → dIMP + PPi + 2 H+  (cytosol)
   Genes: hhf:E2K99_11150 or cst:CLOST_0588

84. (S)-Ureidoglycolate:NADP+ oxidoreductase, EC 1.1.1.154
   NADP + Ureidoglycolate ⇌ Oxalurate + NADPH + H+  (cytosol)
   Genes: halu:HUG12_04625

85. (S)-Ureidoglycolate:NAD+ oxidoreductase, EC 1.1.1.154, 1.1.1.350
   NAD + Ureidoglycolate ⇌ Oxalurate + NADH + H+  (cytosol)
   Genes: halu:HUG12_04625

Genes: mig:Metig_1011, hhf:E2K99_11520, hhf:E2K99_16690, rpon:G3256_12385, bte:BTH_I0615, lph:LPV_1616, rga:RGR602_CH00817, mlg:CWB41_11695, bof:FQV39_14725, hhf:E2K99_01600, esj:SJ05684_b43260, lep:Lepto7376_2715, sulr:B649_05835, dba:Dbac_0632, shz:shn_06985, ter:Tery_3412, oxy:HCG48_01540, dfl:DFE_1957, rhl:LPU83_pLPU83d0820, hau:Haur_0605, rhz:RHPLAN_22740, lfs:HFV01_24045, arp:NIES39_E02730, noh:G5V57_28390, lbo:LBWT_16550, met:M446_1528, lpn:lpg1490, oac:Oscil6304_5106, lep:Lepto7376_4199, rhl:LPU83_pLPU83d0818, bof:FQV39_14950, magq:MGMAQ_1182, fri:FraEuI1c_6737, dwd:DSCW_13720, emx:FKV68_21460, len:LEP3755_10520, mico:GDR74_02445, oxy:HCG48_15465, tmc:LMI_2654, btd:BTI_3084, len:LEP3755_28730, mets:DK389_24730, tig:THII_0449, mpro:BJP34_29000, mic:Mic7113_3895, mdu:MDUV_43190, atm:ANT_07310, hhf:E2K99_12835, masw:AM586_11890, spsy:AZE41_10915, shd:SUTH_00835, hhf:E2K99_12200, hhf:E2K99_08100, hco:LOKO_01610, gps:C427_1952, pste:PSTEL_02290, hhf:E2K99_20565, rub:GBA63_18945, dfc:DFI_15895, hhf:E2K99_12530, saci:Sinac_7086, hhf:E2K99_16455, aaxa:NCTC10138_00241, hhf:E2K99_11700, hhf:E2K99_11525, hhf:E2K99_00215, dts:BI380_01880, bsu:BSU32510, hhf:E2K99_16795, hhf:E2K99_16800, hhf:E2K99_07935, kgy:EHF36_08190, brk:CWS35_01960, nmv:NITMOv2_0338, hhf:E2K99_15985, rhw:BFN03_11395, mee:DA075_27050, aot:AcetOri_orf00361, sno:Snov_3279, hhf:E2K99_15980, rpc:RPC_4017, hhf:E2K99_12840, bcn:Bcen_0541, hhf:E2K99_21960, acin:CBP34_04590, hhf:E2K99_03695, lri:NCTC12151_01860, hhf:E2K99_16765, hhf:E2K99_15230, hhf:E2K99_21870, mdv:C5Q96_06450, hhf:E2K99_03770, afu:AF_0873, hhf:E2K99_16920, hhf:E2K99_03715, hhf:E2K99_05660, hhf:E2K99_02350, hhf:E2K99_11135, ncv:NCAV_1099, hhf:E2K99_03355, rfs:C1I64_15250, metb:AW729_01355, hse:Hsero_0309, hhf:E2K99_05690, hhf:E2K99_11560, hhf:E2K99_03435, dmr:Deima_2556, hhf:E2K99_11125, hhf:E2K99_10035, hco:LOKO_01542, hhf:E2K99_11740, hhf:E2K99_03705, stha:NCTC11429_01521, hhf:E2K99_09015, syf:Synpcc7942_2454, afc:AFAEC_0988, hhf:E2K99_20185, kln:LH22_06845, hhf:E2K99_03710, hhf:E2K99_23890, hhf:E2K99_21980, hhf:E2K99_01590, hhf:E2K99_11150, cst:CLOST_0588, tid:Thein_0147, hhf:E2K99_09625, tav:G4V39_10830, hhf:E2K99_21985, hhf:E2K99_19335, hhf:E2K99_15130, pkd:F8A10_11000, hhf:E2K99_06185, hhf:E2K99_02195, hhf:E2K99_02170, hhf:E2K99_03510, hhf:E2K99_07190, hhf:E2K99_18115, hhf:E2K99_02215, hhf:E2K99_16810, hhf:E2K99_15195, halu:HUG12_04625, hhf:E2K99_21675

Subsystem: Purine metabolism